Cardiolipin Biosynthesis CL(20:4(5Z,8Z,11Z,14Z)/14:0/20:5(5Z,8Z,11Z,14Z,17Z)/20:2(11Z,14Z)) (SMP0672523)

Organism: Rattus norvegicus
Category: Metabolite Pathway / Metabolic

Description:
Cardiolipin (CL) is an important component of the inner mitochondrial membrane where it constitutes about 20% of the total lipid composition. It is essential for the optimal function of numerous enzymes that are involved in mitochondrial energy metabolism (Wikipedia). Cardiolipin biosynthesis occurs mainly in the mitochondria, but there also exists an alternative synthesis route for CDP-diacylglycerol that takes place in the endoplasmic reticulum. This second route may supplement this pathway. All membrane-localized enzymes are coloured dark green in the image. First, dihydroxyacetone phosphate (or glycerone phosphate) from glycolysis is used by the cytosolic enzyme glycerol-3-phosphate dehydrogenase [NAD(+)] to synthesize sn-glycerol 3-phosphate. Second, the mitochondrial outer membrane enzyme glycerol-3-phosphate acyltransferase esterifies an acyl-group to the sn-1 position of sn-glycerol 3-phosphate to form 1-acyl-sn-glycerol 3-phosphate (lysophosphatidic acid or LPA). Third, the enzyme 1-acyl-sn-glycerol-3-phosphate acyltransferase converts LPA into phosphatidic acid (PA or 1,2-diacyl-sn-glycerol 3-phosphate) by esterifying an acyl-group to the sn-2 position of the glycerol backbone. PA is then transferred to the inner mitochondrial membrane to continue cardiolipin synthesis. Fourth, magnesium-dependent phosphatidate cytidylyltransferase catalyzes the conversion of PA into CDP-diacylglycerol. Fifth, CDP-diacylglycerol--glycerol-3-phosphate 3-phosphatidyltransferase synthesizes phosphatidylglycerophosphate (PGP). Sixth, phosphatidylglycerophosphatase and protein-tyrosine phosphatase dephosphorylates PGP to form phosphatidylglycerol (PG). Last, cardiolipin synthase catalyzes the synthesis of cardiolipin by transferring a phosphatidyl group from a second CDP-diacylglycerol to PG. It requires a divalent metal cation cofactor.

References:
PMID 15057822, PMID 22673903, PMID 15489334, PMID 15632090